Aminosugar metabolism in Tannerella forsythia ATCC 43037
Subsystem of AGORA 1.03 Tannerella forsythia ATCC 43037, a genome-scale metabolic model of Tannerella forsythia ATCC 43037. It holds 16 reactions and 16 genes.

1. N-Acetylglucosamine-6-Phosphate Deacetylase, EC 3.5.1.25
   N-acetyl-D-glucosamine 6-phosphate(2-) + H2O → acetate + D-Glucosamine 6-phosphate  (cytosol)
   Genes: g.26084.CDS.2660

2. Glucosamine-6-Phosphate Deaminase, EC 3.5.99.6
   D-Glucosamine 6-phosphate + H2O → D-Fructose 6-phosphate + Ammonium  (cytosol)
   Genes: g.26084.CDS.2044 or g.26084.CDS.1624

3. Glutamine-Fructose-6-Phosphate Transaminase, EC 2.6.1.16
   D-Fructose 6-phosphate + L-glutamine → D-Glucosamine 6-phosphate + L-glutamate(1-)  (cytosol)
   Genes: unknown gene

4. Hexosaminidase, EC 3.2.1.52
   N,N-diacetylchitobiose + H2O ⇌ 2 N-acetyl-D-glucosamine  (cytosol)
   Genes: g.26084.CDS.2649 or g.26084.CDS.1732

5. N-Acetylglucosamine 2-Epimerase, EC 5.1.3.8
   N-acetyl-D-glucosamine ⇌ N-acetyl-D-mannosamine  (cytosol)
   Genes: g.26084.CDS.1304

6. N-acetylneuraminate synthase
   N-acetyl-D-mannosamine + H2O + Phosphoenolpyruvate → N-acetylneuraminate + phosphate  (cytosol)
   Genes: g.26084.CDS.123

7. N-Acetylneuraminate lyase, EC 4.1.3.3
   N-acetylneuraminate → N-acetyl-D-mannosamine + pyruvate  (cytosol)
   Genes: g.26084.CDS.1653 or g.26084.CDS.1653

8. UDP-N-acetyl-D-glucosamine 2-epimerase (Hydrolysis), EC 3.2.1.183, 5.1.3.14, 5.1.3.7
   H2O + UDP-N-acetyl-alpha-D-glucosamine(2-) ⇌ N-acetyl-D-mannosamine + H+ + UDP  (cytosol)
   Genes: g.26084.CDS.873 or g.26084.CDS.394

9. CMP Sialic Acid Synthase
   N-acetylneuraminate + CTP → CMP-N-acetyl-beta-neuraminate(2-) + Diphosphate  (cytosol)
   Genes: g.26084.CDS.167

10. N-Acetyl-D-glucosamine amidohydrolase
   N-acetyl-D-glucosamine + H2O → acetate + D-Glucosamine  (cytosol)
   Genes: g.26084.CDS.1070

11. CDPglucose 4,6-hydro-lyase
   CDPglucose → CDP-4-dehydro-6-deoxy-D-glucose + H2O  (cytosol)
   Genes: g.26084.CDS.578

12. UDP-N-Acetylglucosamine Diphosphorylase, EC 2.7.7.23
   N-Acetyl-D-glucosamine 1-phosphate + H+ + UTP → Diphosphate + UDP-N-acetyl-alpha-D-glucosamine(2-)  (cytosol)
   Genes: unknown gene

13. UDP-N-acetylglucosamine 2-epimerase, EC 5.1.3.14
   UDP-N-acetyl-alpha-D-glucosamine(2-) ⇌ UDP-N-acetyl-D-mannosamine  (cytosol)
   Genes: g.26084.CDS.394 or g.26084.CDS.873

14. UDP-N-Acetylglucosamine 4-Epimerase, EC 5.1.3.2, 5.1.3.7
   UDP-N-acetyl-alpha-D-glucosamine(2-) ⇌ UDP-N-acetyl-D-galactosamine(2-)  (cytosol)
   Genes: g.26084.CDS.43 or g.26084.CDS.722

15. UDP-N-acetylglucosamine acyltransferase, EC 2.3.1.129
   (R)-3-Hydroxytetradecanoyl-[acyl-carrier protein] + UDP-N-acetyl-alpha-D-glucosamine(2-) ⇌ acyl carrier protein + UDP-3-O-(3-hydroxytetradecanoyl)-N-acetylglucosamine  (cytosol)
   Genes: g.26084.CDS.1331

16. UDP-N-acetylglucosamine 1-carboxyvinyltransferase (EC 2.5.1.7)
   Phosphoenolpyruvate + UDP-N-acetyl-alpha-D-glucosamine(2-) ⇌ phosphate + UDP-N-acetyl-3-O-(1-carboxyvinyl)-D-glucosamine  (cytosol)
   Genes: unknown gene